One subsystem of BU_carveme_hom (zimmmermann-kogadeeva-group/GEMsembler), a genome-scale metabolic model of an organism or community that the file does not name: 12 reactions and 21 genes.
The model file names no subsystems; reactions are grouped by the subsystem or pathway that their identifiers have in BiGG, VMH, KEGG or MetaCyc, so a group may be only a fragment of its pathway.

1. 3-sulfino-alanine transaminase (irreversible), EC 2.6.1.1
   3-Sulfino-L-alanine + 2-Oxoglutarate + H+ <=> 3-Sulfinopyruvate + L-Glutamate  (cytosol)

2. Alanyl aminopeptidase (cys-gly), EC 3.4.11.1, 3.4.11.2, 3.4.11.23, 3.4.13.-, 3.4.13.18
   Cys Gly + H2O => L-Cysteine + Glycine  (cytosol)
   Genes: WP_005827001.1 or WP_008665648.1 or (WP_005825687.1 and WP_005828329.1)

3. Cysteine Desulfhydrase, EC 4.4.1.1, 4.4.1.28, 4.4.1.8
   L-Cysteine + H2O => Hydrogen sulfide + Ammonium + Pyruvate  (cytosol)
   Genes: WP_005823816.1 or WP_005825397.1

4. Cysteine synthase, EC 2.5.1.47, 2.5.1.65
   O-Acetyl-L-serine + Hydrogen sulfide => Acetate + L-Cysteine + H+  (cytosol)
   Genes: WP_005830963.1 or WP_008663985.1

5. Cysteine transaminase, EC 2.6.1.1, 2.6.1.3
   2-Oxoglutarate + L-Cysteine => L-Glutamate + Mercaptopyruvate  (cytosol)
   Genes: WP_005834870.1

6. ASPA2
   3-Sulfino-L-alanine + 2-Oxoglutarate + H+ => 3-Sulfinopyruvate + L-Glutamate  (cytosol)
   Genes: WP_005834870.1

7. Sulfate adenyltransferase, EC 2.7.7.4
   ATP + GTP + H2O + Sulfate => Adenosine 5'-phosphosulfate + GDP + Phosphate + Diphosphate  (cytosol)
   Genes: WP_005826557.1 or (WP_005826555.1 and WP_005826557.1)

8. Adenylyl-sulfate kinase, EC 2.7.1.25
   Adenosine 5'-phosphosulfate + ATP => ADP + H+ + 3'-Phosphoadenylyl sulfate  (cytosol)
   Genes: WP_005826555.1 or WP_005826559.1 or (WP_005826555.1 and WP_005826557.1)

9. Phosphoadenylyl-sulfate reductase (thioredoxin), EC 1.8.4.8
   3'-Phosphoadenylyl sulfate + Reduced thioredoxin => 2 H+ + Adenosine 3',5'-bisphosphate + Sulfite + Oxidized thioredoxin  (cytosol)
   Genes: WP_005824191.1 or WP_005826712.1

10. 3',5'-bisphosphate nucleotidase, EC 3.1.3.7, 3.1.3.97
   H2O + Adenosine 3',5'-bisphosphate => AMP + Phosphate  (cytosol)
   Genes: WP_005824046.1 or WP_005826562.1

11. Sulfite reductase (NADPH2), EC 1.8.1.2
   5 H+ + 3 NADPH + Sulfite => 3 H2O + Hydrogen sulfide + 3 NADP+  (cytosol)
   Genes: WP_005831491.1

12. Serine O-acetyltransferase, EC 2.3.1.30
   Acetyl-CoA + L-Serine <=> O-Acetyl-L-serine + CoA  (cytosol)
   Genes: WP_005827985.1 or WP_005827996.1 or WP_005830965.1 or WP_016274357.1

Subsystem: Cysteine Metabolism